# Metabolic pathways - Salmonella enterica subsp. enterica serovar Tennessee (part 5 of 10)
KEGG pathway senc01100
Organism: Salmonella enterica subsp. enterica serovar Tennessee (Prokaryotes > Bacteria > Enterobacteria > Salmonella)
Derived from the reference map by orthology, which does not show that the pathway is active here.

[Histidine degradation, histidine => N-formiminoglutamate => glutamate (module M00045, complete in this genome)]
(3) 4-Imidazolone-5-propanoate <=> N-Formimino-L-glutamate. 4-Imidazolone-5-propanoate + H2O <=> N-Formimino-L-glutamate (R02288, EC 3.5.2.7). Catalysed by imidazolonepropionase: SEET0819_10875.
(4) N-Formimino-L-glutamate <=> N-Formyl-L-glutamate. Reaction R02286. No gene is listed for this step.
(5) N-Formyl-L-glutamate <=> L-Glutamate. Reaction R00525. No gene is listed for this step.
Alternative to steps 4-5: N-Formimino-L-glutamate <=> L-Glutamate. N-Formimino-L-glutamate + H2O <=> L-Glutamate + Formamide (R02285, EC 3.5.3.8). Catalysed by formiminoglutamase: SEET0819_10880.

[Assimilatory sulfate reduction, sulfate => H2S (module M00176, complete in this genome)]
(1) Sulfate <=> Adenylyl sulfate. ATP + Sulfate <=> Diphosphate + Adenylyl sulfate (R00529, EC 2.7.7.4). Catalysed by sulfate adenylyltransferase subunit 1: cysN (SEET0819_21505); sulfate adenylyltransferase subunit 2: SEET0819_21510.
(2) Adenylyl sulfate <=> 3'-Phosphoadenylyl sulfate. ATP + Adenylyl sulfate <=> ADP + 3'-Phosphoadenylyl sulfate (R00509, EC 2.7.1.25). Catalysed by adenylylsulfate kinase: SEET0819_21500.
(3) 3'-Phosphoadenylyl sulfate <=> Sulfite. Thioredoxin + 3'-Phosphoadenylyl sulfate <=> Thioredoxin disulfide + Sulfite + Adenosine 3',5'-bisphosphate (R02021, EC 1.8.4.8). Catalysed by phosphoadenosine phosphosulfate reductase: SEET0819_21565.
(4) Sulfite <=> Hydrogen sulfide. Hydrogen sulfide + 3 NADP+ + 3 H2O <=> Sulfite + 3 NADPH + 3 H+ (R00858, EC 1.8.1.2). Catalysed by sulfite reductase (NADPH) flavoprotein alpha-component: cysJ (SEET0819_21575); sulfite reductase (NADPH) hemoprotein beta-component: SEET0819_21570; anaerobic sulfite reductase subunit C: SEET0819_20205; anaerobic sulfite reductase subunit A: SEET0819_20195; anaerobic sulfite reductase subunit B: SEET0819_20200.

[Glycine cleavage system (module M00621, complete in this genome)]
(1) Glycine + Lipoylprotein <=> [Protein]-S8-aminomethyldihydrolipoyllysine + CO2 (R03425, EC 1.4.4.2). Catalysed by glycine cleavage system P protein (glycine dehydrogenase): SEET0819_22245.
(2) [Protein]-S8-aminomethyldihydrolipoyllysine + Tetrahydrofolate <=> Dihydrolipoylprotein + 5,10-Methylenetetrahydrofolate + Ammonia (R04125, EC 2.1.2.10). Catalysed by glycine cleavage system T protein (aminomethyltransferase): gcvT (SEET0819_22255).
(3) Dihydrolipoylprotein <=> Lipoylprotein. Dihydrolipoylprotein + NAD+ <=> Lipoylprotein + NADH + H+ (R03815, EC 1.8.1.4). Catalysed by dihydrolipoyl dehydrogenase: SEET0819_07655.
(4) From the substrate of step 2: Glycine + Tetrahydrofolate <=> Ammonia + 5,10-Methylenetetrahydrofolate. Glycine + Tetrahydrofolate + NAD+ <=> 5,10-Methylenetetrahydrofolate + Ammonia + CO2 + NADH + H+ (R01221, EC 1.4.1.27). Catalysed by glycine cleavage system P protein (glycine dehydrogenase): SEET0819_22245; dihydrolipoyl dehydrogenase: SEET0819_07655; glycine cleavage system T protein (aminomethyltransferase): gcvT; glycine cleavage system H protein: SEET0819_22250.

[Galactose degradation, Leloir pathway, galactose => alpha-D-glucose-1P (module M00632, complete in this genome)]
(1) D-Galactose <=> alpha-D-Galactose (R10619, EC 5.1.3.3). Catalysed by aldose 1-epimerase: galM (SEET0819_10805).
(2) alpha-D-Galactose <=> alpha-D-Galactose 1-phosphate. ATP + alpha-D-Galactose <=> ADP + alpha-D-Galactose 1-phosphate (R01092, EC 2.7.1.6). Catalysed by galactokinase: SEET0819_10810.
(3) alpha-D-Galactose 1-phosphate + UDP-glucose <=> UDP-alpha-D-galactose + D-Glucose 1-phosphate. UDP-glucose + alpha-D-Galactose 1-phosphate <=> D-Glucose 1-phosphate + UDP-alpha-D-galactose (R00955, EC 2.7.7.12). Catalysed by UDPglucose--hexose-1-phosphate uridylyltransferase: SEET0819_10815.
(4) UDP-alpha-D-galactose <=> UDP-glucose. UDP-glucose <=> UDP-alpha-D-galactose (R00291, EC 5.1.3.2). Catalysed by UDP-glucose 4-epimerase: SEET0819_10820.

[Leucine biosynthesis, 2-oxoisovalerate => 2-oxoisocaproate (module M00432, complete in this genome)]
(1) 3-Methyl-2-oxobutanoic acid + Acetyl-CoA <=> alpha-Isopropylmalate. alpha-Isopropylmalate + CoA <=> Acetyl-CoA + 3-Methyl-2-oxobutanoic acid + H2O (R01213, EC 2.3.3.13). Catalysed by 2-isopropylmalate synthase: SEET0819_07450.
(2) alpha-Isopropylmalate => (2R,3S)-3-Isopropylmalate. alpha-Isopropylmalate <=> 2-Isopropylmaleate + H2O (R03968, EC 4.2.1.33). Catalysed by 3-isopropylmalate/(R)-2-methylmalate dehydratase large subunit: SEET0819_07440; 3-isopropylmalate/(R)-2-methylmalate dehydratase small subunit: leuD (SEET0819_07435). Then: (2R,3S)-3-Isopropylmalate <=> 2-Isopropylmaleate + H2O (R04001, EC 4.2.1.33). Catalysed by 3-isopropylmalate/(R)-2-methylmalate dehydratase large subunit: SEET0819_07440; 3-isopropylmalate/(R)-2-methylmalate dehydratase small subunit: leuD.
(3) (2R,3S)-3-Isopropylmalate <=> 4-Methyl-2-oxopentanoate. (2R,3S)-3-Isopropylmalate + NAD+ <=> (2S)-2-Isopropyl-3-oxosuccinate + NADH + H+ (R04426, EC 1.1.1.85). Catalysed by 3-isopropylmalate dehydrogenase: SEET0819_07445. Then: 4-Methyl-2-oxopentanoate + CO2 <=> (2S)-2-Isopropyl-3-oxosuccinate (R01652). Non-enzymatic.

[Fatty acid biosynthesis, initiation (module M00082, complete in this genome)]
(1) Acetyl-CoA <=> Malonyl-CoA. ATP + Acetyl-CoA + HCO3- <=> ADP + Orthophosphate + Malonyl-CoA (R00742, EC 6.4.1.2). Catalysed by acetyl-CoA carboxylase, biotin carboxylase subunit: SEET0819_00505; acetyl-CoA carboxylase carboxyl transferase subunit alpha: SEET0819_08090; acetyl-CoA carboxylase carboxyl transferase subunit beta: SEET0819_18930; acetyl-CoA carboxylase biotin carboxyl carrier protein: SEET0819_00500.
(2) Malonyl-CoA <=> Malonyl-[acyl-carrier protein]. Malonyl-CoA + Acyl-carrier protein <=> CoA + Malonyl-[acyl-carrier protein] (R01626, EC 2.3.1.39). Catalysed by [acyl-carrier-protein] S-malonyltransferase: SEET0819_12615.
(3) From the substrate of step 1: Acetyl-CoA <=> Acetyl-[acyl-carrier protein]. Reaction R01624. No gene is listed for this step.
(4) Acetyl-[acyl-carrier protein] + Malonyl-[acyl-carrier protein] <=> Acetoacetyl-[acp]. Reaction R04355 (SEET0819_18990, SEET0819_12630), as in step 1 of module M00083.
Alternative to steps 3-4: Acetyl-CoA + Malonyl-[acyl-carrier protein] <=> Acetoacetyl-[acp]. Acetyl-CoA + Malonyl-[acyl-carrier protein] <=> Acetoacetyl-[acp] + CoA + CO2 (R10707, EC 2.3.1.180). Catalysed by 3-oxoacyl-[acyl-carrier-protein] synthase III: SEET0819_12610.

[Pyruvate oxidation, pyruvate => acetyl-CoA (module M00307, complete in this genome)]
(1) Pyruvate + Thiamin diphosphate => 2-(alpha-Hydroxyethyl)thiamine diphosphate. Pyruvate + Thiamin diphosphate <=> 2-(alpha-Hydroxyethyl)thiamine diphosphate + CO2 (R00014, EC 1.2.4.1, 2.2.1.6). Catalysed by pyruvate dehydrogenase E1 component: aceE (SEET0819_07645); acetolactate synthase I/II/III large subunit: SEET0819_02805, SEET0819_03350, SEET0819_07460; acetolactate synthase I/III small subunit: SEET0819_02800, ilvH; acetolactate synthase II small subunit: ilvM.
(2) 2-(alpha-Hydroxyethyl)thiamine diphosphate + Enzyme N6-(lipoyl)lysine <=> [Dihydrolipoyllysine-residue acetyltransferase] S-acetyldihydrolipoyllysine + Thiamin diphosphate (R03270, EC 1.2.4.1). Catalysed by pyruvate dehydrogenase E1 component: aceE.
(3) [Dihydrolipoyllysine-residue acetyltransferase] S-acetyldihydrolipoyllysine => Acetyl-CoA + Enzyme N6-(dihydrolipoyl)lysine. Acetyl-CoA + Enzyme N6-(dihydrolipoyl)lysine <=> CoA + [Dihydrolipoyllysine-residue acetyltransferase] S-acetyldihydrolipoyllysine (R02569, EC 2.3.1.12). Catalysed by pyruvate dehydrogenase E2 component (dihydrolipoyllysine-residue acetyltransferase): aceF (SEET0819_07650).
Alternative to steps 1-3: Pyruvate <=> Acetyl-CoA. Pyruvate + CoA + NAD+ <=> Acetyl-CoA + CO2 + NADH + H+ (R00209, EC 1.2.1.104). Catalysed by pyruvate dehydrogenase E1 component: aceE; dihydrolipoyl dehydrogenase: SEET0819_07655; pyruvate dehydrogenase E2 component (dihydrolipoyllysine-residue acetyltransferase): aceF. Alternatively: 2 Reduced ferredoxin + Acetyl-CoA + CO2 + 2 H+ <=> 2 Oxidized ferredoxin + Pyruvate + CoA (R01196, EC 1.2.7.1). Catalysed by pyruvate-ferredoxin/flavodoxin oxidoreductase: SEET0819_14950. Alternatively: Pyruvate + CoA + Oxidized flavodoxin <=> Acetyl-CoA + CO2 + Reduced flavodoxin (R10866, EC 1.2.8.1). Catalysed by pyruvate-ferredoxin/flavodoxin oxidoreductase: SEET0819_14950.
(4) Enzyme N6-(dihydrolipoyl)lysine <=> Enzyme N6-(lipoyl)lysine. Reaction R07618 (SEET0819_07655), as in step 6 of module M00009.

[Lipoic acid biosynthesis, plants and bacteria, octanoyl-ACP => dihydrolipoyl-E2/H (module M00881, complete in this genome)]
(1) Octanoyl-[acp] <=> [Lipoyl-carrier protein E2]-N6-octanoyl-L-lysine. Octanoyl-[acp] + Lipoyl-carrier protein E2 <=> [Lipoyl-carrier protein E2]-N6-octanoyl-L-lysine + Acyl-carrier protein (R12427, EC 2.3.1.181). Catalysed by lipoyl(octanoyl) transferase: SEET0819_10140.
(2) [Lipoyl-carrier protein E2]-N6-octanoyl-L-lysine <=> Enzyme N6-(dihydrolipoyl)lysine. [Lipoyl-carrier protein E2]-N6-octanoyl-L-lysine + [Fe-S] cluster scaffold protein carrying a [4Fe-4S]2+ cluster + 2 S-Adenosyl-L-methionine + 2 Reduced [2Fe-2S] ferredoxin + 8 H+ <=> Enzyme N6-(dihydrolipoyl)lysine + [Fe-S] cluster scaffold protein + 2 Hydrogen sulfide + 4 Fe2+ + 2 L-Methionine + 2 5'-Deoxyadenosine + 2 Oxidized [2Fe-2S] ferredoxin (R12423, EC 2.8.1.8). Catalysed by lipoyl synthase: SEET0819_10130.
(3) From the substrate of step 1: Octanoyl-[acp] <=> [Glycine cleavage system H]-N6-octanoyl-L-lysine. Octanoyl-[acp] + Glycine cleavage system H <=> [Glycine cleavage system H]-N6-octanoyl-L-lysine + Acyl-carrier protein (R12428, EC 2.3.1.181). Catalysed by lipoyl(octanoyl) transferase: SEET0819_10140.
(4) [Glycine cleavage system H]-N6-octanoyl-L-lysine <=> Dihydrolipoylprotein. [Glycine cleavage system H]-N6-octanoyl-L-lysine + [Fe-S] cluster scaffold protein carrying a [4Fe-4S]2+ cluster + 2 S-Adenosyl-L-methionine + 2 Reduced [2Fe-2S] ferredoxin + 8 H+ <=> Dihydrolipoylprotein + [Fe-S] cluster scaffold protein + 2 Hydrogen sulfide + 4 Fe2+ + 2 L-Methionine + 2 5'-Deoxyadenosine + 2 Oxidized [2Fe-2S] ferredoxin (R12424, EC 2.8.1.8). Catalysed by lipoyl synthase: SEET0819_10130.

[Thiamine salvage pathway, HMP/HET => TMP (module M00899, complete in this genome)]
(1) 5-(2-Hydroxyethyl)-4-methylthiazole <=> 4-Methyl-5-(2-phosphooxyethyl)thiazole. ATP + 5-(2-Hydroxyethyl)-4-methylthiazole <=> ADP + 4-Methyl-5-(2-phosphooxyethyl)thiazole (R04448, EC 2.7.1.50). Catalysed by hydroxyethylthiazole kinase: SEET0819_17905.
(2) New starting compound: 4-Amino-5-hydroxymethyl-2-methylpyrimidine <=> 4-Amino-2-methyl-5-(phosphooxymethyl)pyrimidine. ATP + 4-Amino-5-hydroxymethyl-2-methylpyrimidine <=> ADP + 4-Amino-2-methyl-5-(phosphooxymethyl)pyrimidine (R03471, EC 2.7.1.49). Catalysed by hydroxymethylpyrimidine/phosphomethylpyrimidine kinase: SEET0819_17900.
(3) 4-Amino-2-methyl-5-(phosphooxymethyl)pyrimidine <=> 4-Amino-5-hydroxymethyl-2-methylpyrimidine diphosphate. Reaction R04509 (SEET0819_17900), as in step 7 of module M00127.
(4) 4-Amino-5-hydroxymethyl-2-methylpyrimidine diphosphate + 4-Methyl-5-(2-phosphooxyethyl)thiazole <=> Thiamin monophosphate. 4-Amino-5-hydroxymethyl-2-methylpyrimidine diphosphate + 4-Methyl-5-(2-phosphooxyethyl)thiazole <=> Diphosphate + Thiamin monophosphate (R03223, EC 2.5.1.3). Catalysed by thiamine-phosphate pyrophosphorylase: SEET0819_04610.

[dTDP-D-Fuc4NAc biosynthesis, Glc-1P => dTDP-D-Fuc4NAc (module M01025, complete in this genome)]
(1) D-Glucose 1-phosphate <=> dTDP-glucose. dTTP + D-Glucose 1-phosphate <=> Diphosphate + dTDP-glucose (R02328, EC 2.7.7.24). Catalysed by glucose-1-phosphate thymidylyltransferase: SEET0819_03470.
(2) dTDP-glucose <=> dTDP-4-oxo-6-deoxy-D-glucose. dTDP-glucose <=> dTDP-4-oxo-6-deoxy-D-glucose + H2O (R06513, EC 4.2.1.46). Catalysed by dTDP-glucose 4,6-dehydratase: SEET0819_03465.
(3) dTDP-4-oxo-6-deoxy-D-glucose <=> dTDP-4-amino-4,6-dideoxy-D-galactose. dTDP-4-amino-4,6-dideoxy-D-galactose + 2-Oxoglutarate <=> dTDP-4-oxo-6-deoxy-D-glucose + L-Glutamate (R04438, EC 2.6.1.59). Catalysed by dTDP-4-amino-4,6-dideoxygalactose transaminase: SEET0819_03480.
(4) dTDP-4-amino-4,6-dideoxy-D-galactose <=> dTDP-4-acetamido-4,6-dideoxy-alpha-D-galactose. Acetyl-CoA + dTDP-4-amino-4,6-dideoxy-D-galactose <=> CoA + dTDP-4-acetamido-4,6-dideoxy-alpha-D-galactose (R10142, EC 2.3.1.210). Catalysed by dTDP-4-amino-4,6-dideoxy-D-galactose acyltransferase: SEET0819_03475.

[Serine biosynthesis, glycerate-3P => serine (module M00020, complete in this genome)]
(1) 3-Phospho-D-glycerate <=> 3-Phosphonooxypyruvate. 3-Phospho-D-glycerate + NAD+ <=> 3-Phosphonooxypyruvate + NADH + H+ (R01513, EC 1.1.1.95). Catalysed by D-3-phosphoglycerate dehydrogenase / 2-oxoglutarate reductase: SEET0819_22290.
(2) 3-Phosphonooxypyruvate <=> O-Phospho-L-serine. O-Phospho-L-serine + 2-Oxoglutarate <=> 3-Phosphonooxypyruvate + L-Glutamate (R04173, EC 2.6.1.52). Catalysed by phosphoserine aminotransferase: SEET0819_11800.
(3) O-Phospho-L-serine <=> L-Serine. O-Phospho-L-serine + H2O <=> L-Serine + Orthophosphate (R00582, EC 3.1.3.3). Catalysed by phosphoserine phosphatase: serB (SEET0819_06800).

[Phenylalanine biosynthesis, chorismate => phenylpyruvate => phenylalanine (module M00024, complete in this genome)]
(1) Chorismate <=> Prephenate (R01715, EC 5.4.99.5). Catalysed by chorismate mutase: SEET0819_12985; chorismate mutase / prephenate dehydratase: pheA (SEET0819_20515); chorismate mutase / prephenate dehydrogenase: tyrA (SEET0819_20525).
(2) Prephenate <=> Phenylpyruvate. Prephenate <=> Phenylpyruvate + H2O + CO2 (R01373, EC 4.2.1.51). Catalysed by chorismate mutase / prephenate dehydratase: pheA.
(3) Phenylpyruvate <=> L-Phenylalanine. L-Phenylalanine + 2-Oxoglutarate <=> Phenylpyruvate + L-Glutamate (R00694, EC 2.6.1.1, 2.6.1.57, 2.6.1.9). Catalysed by aspartate aminotransferase: SEET0819_11905; histidinol-phosphate aminotransferase: SEET0819_17510; aromatic-amino-acid transaminase: SEET0819_05055.

[Tyrosine biosynthesis, chorismate => HPP => tyrosine (module M00025, complete in this genome)]
(1) Chorismate <=> Prephenate. Reaction R01715 (SEET0819_12985, pheA, tyrA), as in step 1 of module M00024.
(2) Prephenate <=> 3-(4-Hydroxyphenyl)pyruvate. Prephenate + NAD+ <=> 3-(4-Hydroxyphenyl)pyruvate + CO2 + NADH + H+ (R01728, EC 1.3.1.12). Catalysed by chorismate mutase / prephenate dehydrogenase: tyrA.
(3) 3-(4-Hydroxyphenyl)pyruvate <=> L-Tyrosine. L-Tyrosine + 2-Oxoglutarate <=> 3-(4-Hydroxyphenyl)pyruvate + L-Glutamate (R00734, EC 2.6.1.1, 2.6.1.57, 2.6.1.9). Catalysed by aspartate aminotransferase: SEET0819_11905; histidinol-phosphate aminotransferase: SEET0819_17510; aromatic-amino-acid transaminase: SEET0819_05055.

[Proline biosynthesis, glutamate => proline (module M00015, complete in this genome)]
(1) L-Glutamate <=> L-Glutamyl 5-phosphate. ATP + L-Glutamate <=> ADP + L-Glutamyl 5-phosphate (R00239, EC 2.7.2.11). Catalysed by glutamate 5-kinase: SEET0819_08620.
(2) L-Glutamyl 5-phosphate <=> L-Glutamate 5-semialdehyde. L-Glutamate 5-semialdehyde + Orthophosphate + NADP+ <=> L-Glutamyl 5-phosphate + NADPH + H+ (R03313, EC 1.2.1.41). Catalysed by glutamate-5-semialdehyde dehydrogenase: SEET0819_08625.
(3) L-Glutamate 5-semialdehyde <=> (S)-1-Pyrroline-5-carboxylate. L-Glutamate 5-semialdehyde <=> (S)-1-Pyrroline-5-carboxylate + H2O (R03314). Non-enzymatic.
(4) (S)-1-Pyrroline-5-carboxylate <=> L-Proline. L-Proline + NADP+ <=> (S)-1-Pyrroline-5-carboxylate + NADPH + H+ (R01251, EC 1.5.1.2). Catalysed by pyrroline-5-carboxylate reductase: SEET0819_08890.

[UDP-Glc biosynthesis, Glc => UDP-Glc (module M00549, complete in this genome)]
(1) alpha-D-Glucose <=> alpha-D-Glucose 6-phosphate. Reaction R01786 (glk), as in step 1 of module M00001.
(2) alpha-D-Glucose 6-phosphate <=> D-Glucose 1-phosphate. D-Glucose 1-phosphate <=> alpha-D-Glucose 6-phosphate (R00959, EC 5.4.2.2). Catalysed by phosphoglucomutase: SEET0819_10460.
(3) D-Glucose 1-phosphate <=> UDP-glucose. UTP + D-Glucose 1-phosphate <=> Diphosphate + UDP-glucose (R00289, EC 2.7.7.9). Catalysed by UTP--glucose-1-phosphate uridylyltransferase: SEET0819_15500, SEET0819_17585.

[Phosphatidylethanolamine (PE) biosynthesis, PA => PS => PE (module M00093, complete in this genome)]
(1) Phosphatidate <=> CDP-diacylglycerol. CTP + Phosphatidate <=> Diphosphate + CDP-diacylglycerol (R01799, EC 2.7.7.41). Catalysed by phosphatidate cytidylyltransferase: cdsA (SEET0819_08040).
(2) CDP-diacylglycerol <=> Phosphatidylserine. CDP-diacylglycerol + L-Serine <=> CMP + Phosphatidylserine (R01800, EC 2.7.8.8). Catalysed by CDP-diacylglycerol---serine O-phosphatidyltransferase: pssA (SEET0819_20445).
(3) Phosphatidylserine <=> Phosphatidylethanolamine. Phosphatidylserine <=> Phosphatidylethanolamine + CO2 (R02055, EC 4.1.1.65). Catalysed by phosphatidylserine decarboxylase: psd (SEET0819_05615).

[Arginine biosynthesis, ornithine => arginine (module M00844, complete in this genome)]
(1) Carbamoyl phosphate + L-Ornithine <=> L-Citrulline. Carbamoyl phosphate + L-Ornithine <=> Orthophosphate + L-Citrulline (R01398, EC 2.1.3.3). Catalysed by ornithine carbamoyltransferase: SEET0819_06195, SEET0819_06215.
(2) L-Citrulline + L-Aspartate <=> N-(L-Arginino)succinate. ATP + L-Citrulline + L-Aspartate <=> AMP + Diphosphate + N-(L-Arginino)succinate (R01954, EC 6.3.4.5). Catalysed by argininosuccinate synthase: SEET0819_00050.
(3) N-(L-Arginino)succinate <=> L-Arginine + Fumarate. N-(L-Arginino)succinate <=> Fumarate + L-Arginine (R01086, EC 4.3.2.1). Catalysed by argininosuccinate lyase: SEET0819_04430.

[Sulfoquinovose degradation, sulfoglycolytic Embden-Meyerhof pathway, beta-sulfoquinovose => (S)-DHPS (module M01049, complete in this genome)]
(1) 6-Sulfo-beta-D-quinovose <=> 6-Deoxy-6-sulfo-D-fructose (R10765, EC 5.3.1.31). Catalysed by sulfoquinovose isomerase: SEET0819_03930.
(2) 6-Deoxy-6-sulfo-D-fructose <=> 6-Deoxy-6-sulfo-D-fructose 1-phosphate. ATP + 6-Deoxy-6-sulfo-D-fructose <=> ADP + 6-Deoxy-6-sulfo-D-fructose 1-phosphate (R10970, EC 2.7.1.184). Catalysed by sulfofructose kinase: SEET0819_03945.
(3) 6-Deoxy-6-sulfo-D-fructose 1-phosphate <=> (2S)-3-Sulfolactaldehyde. 6-Deoxy-6-sulfo-D-fructose 1-phosphate <=> Glycerone phosphate + (2S)-3-Sulfolactaldehyde (R10760, EC 4.1.2.57). Catalysed by sulfofructosephosphate aldolase: SEET0819_03935.
(4) (2S)-3-Sulfolactaldehyde <=> (2S)-2,3-Dihydroxypropane-1-sulfonate. (2S)-2,3-Dihydroxypropane-1-sulfonate + NAD+ <=> (2S)-3-Sulfolactaldehyde + NADH + H+ (R10719, EC 1.1.1.373). Catalysed by 4-hydroxybutyrate dehydrogenase / sulfolactaldehyde 3-reductase: SEET0819_03940.

[GDP-Man biosynthesis, Fru-6P => GDP-Man (module M01000, complete in this genome)]
(1) D-Fructose 6-phosphate <=> D-Mannose 6-phosphate. D-Mannose 6-phosphate <=> D-Fructose 6-phosphate (R00772, EC 5.3.1.8). Catalysed by mannose-6-phosphate isomerase: SEET0819_13995.
(2) D-Mannose 6-phosphate <=> D-Mannose 1-phosphate (R01818, EC 5.4.2.8). Catalysed by phosphomannomutase: SEET0819_17560, SEET0819_17615.
(3) D-Mannose 1-phosphate <=> GDP-mannose. GTP + D-Mannose 1-phosphate <=> Diphosphate + GDP-mannose (R00885, EC 2.7.7.13). Catalysed by mannose-1-phosphate guanylyltransferase: cpsB (SEET0819_17565), cpsB (SEET0819_17620).

[Cysteine biosynthesis, serine => cysteine (module M00021, complete in this genome)]
(1) L-Serine <=> O-Acetyl-L-serine. L-Serine + Acetyl-CoA <=> O-Acetyl-L-serine + CoA (R00586, EC 2.3.1.30). Catalysed by serine O-acetyltransferase: cysE (SEET0819_02255).
(2) O-Acetyl-L-serine + Hydrogen sulfide <=> L-Cysteine. O-Acetyl-L-serine + Hydrogen sulfide <=> L-Cysteine + Acetate (R00897, EC 2.5.1.47). Catalysed by cysteine synthase: SEET0819_09250, SEET0819_19600.

[C10-C20 isoprenoid biosynthesis, bacteria (module M00364, complete in this genome)]
(1) Dimethylallyl diphosphate + Isopentenyl diphosphate <=> Geranyl diphosphate. Dimethylallyl diphosphate + Isopentenyl diphosphate <=> Diphosphate + Geranyl diphosphate (R01658, EC 2.5.1.1). Catalysed by farnesyl diphosphate synthase: SEET0819_09070.
(2) Geranyl diphosphate + Isopentenyl diphosphate <=> trans,trans-Farnesyl diphosphate. Geranyl diphosphate + Isopentenyl diphosphate <=> Diphosphate + trans,trans-Farnesyl diphosphate (R02003, EC 2.5.1.10). Catalysed by farnesyl diphosphate synthase: SEET0819_09070.
(3) trans,trans-Farnesyl diphosphate + Isopentenyl diphosphate <=> Geranylgeranyl diphosphate. Reaction R02061. No gene is listed for this step.

[Glutathione biosynthesis, glutamate => glutathione (module M00118, complete in this genome)]
(1) L-Glutamate <=> gamma-L-Glutamyl-L-cysteine. ATP + L-Glutamate + L-Cysteine <=> ADP + Orthophosphate + gamma-L-Glutamyl-L-cysteine (R00894, EC 6.3.2.2). Catalysed by glutamate---cysteine ligase: SEET0819_20905; glutamate---cysteine ligase / carboxylate-amine ligase: SEET0819_09880.
(2) gamma-L-Glutamyl-L-cysteine <=> Glutathione. ATP + gamma-L-Glutamyl-L-cysteine + Glycine <=> ADP + Orthophosphate + Glutathione (R00497, EC 6.3.2.3). Catalysed by glutathione synthase: SEET0819_22455.

[Phosphate acetyltransferase-acetate kinase pathway, acetyl-CoA => acetate (module M00579, complete in this genome)]
(1) Acetyl-CoA <=> Acetyl phosphate. Acetyl-CoA + Orthophosphate <=> CoA + Acetyl phosphate (R00230, EC 2.3.1.8). Catalysed by phosphotransacetylase: SEET0819_19785; phosphate acetyltransferase: SEET0819_18780.
(2) Acetyl phosphate <=> Acetate. ATP + Acetate <=> ADP + Acetyl phosphate (R00315, EC 2.7.2.1). Catalysed by acetate kinase: SEET0819_18775.

[Glycogen degradation, glycogen => glucose-6P (module M00855, complete in this genome)]
(1) Starch <=> D-Glucose 1-phosphate. Starch + Orthophosphate <=> Amylose + D-Glucose 1-phosphate (R02111, EC 2.4.1.1). Catalysed by glycogen phosphorylase: SEET0819_01165, SEET0819_01260; 4-alpha-glucanotransferase: malQ (SEET0819_01160); glycogen debranching enzyme: SEET0819_01275.
(2) D-Glucose 1-phosphate <=> D-Glucose 6-phosphate (R08639, EC 5.4.2.2). Catalysed by phosphoglucomutase: SEET0819_10460.

[Proline degradation, proline => glutamate (module M00970, complete in this genome)]
(1) L-Proline <=> (S)-1-Pyrroline-5-carboxylate. L-Proline + Quinone <=> (S)-1-Pyrroline-5-carboxylate + Hydroquinone (R01253, EC 1.5.5.2). Catalysed by RHH-type transcriptional regulator, proline utilization regulon repressor / proline dehydrogenase / delta 1-pyrroline-5-carboxylate dehydrogenase: putA (SEET0819_12270).
(2) (S)-1-Pyrroline-5-carboxylate <=> L-Glutamate 5-semialdehyde. L-Glutamate 5-semialdehyde <=> (S)-1-Pyrroline-5-carboxylate + H2O (R03314). Non-enzymatic.
(3) L-Glutamate 5-semialdehyde <=> L-Glutamate. L-Glutamate 5-semialdehyde + NADP+ + H2O <=> L-Glutamate + NADPH + H+ (R13148, EC 1.2.1.88). Catalysed by RHH-type transcriptional regulator, proline utilization regulon repressor / proline dehydrogenase / delta 1-pyrroline-5-carboxylate dehydrogenase: putA.

[GDP-L-Fuc biosynthesis, GDP-Man => GDP-L-Fuc (module M01016, complete in this genome)]
(1) GDP-mannose <=> GDP-4-dehydro-6-deoxy-D-mannose. GDP-mannose <=> GDP-4-dehydro-6-deoxy-D-mannose + H2O (R00888, EC 4.2.1.47). Catalysed by GDPmannose 4,6-dehydratase: SEET0819_17640.
(2) GDP-4-dehydro-6-deoxy-D-mannose <=> GDP-L-fucose. GDP-L-fucose + NADP+ <=> GDP-4-dehydro-6-deoxy-D-mannose + NADPH + H+ (R05692, EC 1.1.1.271). Catalysed by GDP-L-fucose synthase: SEET0819_17635.

[UDP-ManNAcA biosynthesis, UDP-GlcNAc => UDP-ManNAcA (module M01014, complete in this genome)]
(1) UDP-N-acetyl-alpha-D-glucosamine <=> UDP-N-acetyl-D-mannosamine (R00420, EC 5.1.3.14). Catalysed by UDP-N-acetylglucosamine 2-epimerase (non-hydrolysing): SEET0819_03455.
(2) UDP-N-acetyl-D-mannosamine <=> UDP-N-acetyl-D-mannosaminouronate. UDP-N-acetyl-D-mannosamine + 2 NAD+ + H2O <=> UDP-N-acetyl-D-mannosaminouronate + 2 NADH + 2 H+ (R03317, EC 1.1.1.336). Catalysed by UDP-N-acetyl-D-mannosaminuronic acid dehydrogenase: wecC (SEET0819_03460).

[Cobalamin biosynthesis, anaerobic, uroporphyrinogen III => sirohydrochlorin => cobyrinate a,c-diamide (module M00924, partly present)]
(1) Uroporphyrinogen III <=> Precorrin 2. Reaction R03194 (cysG, SEET0819_03535), as in step 6 of module M00846.
(2) Precorrin 2 <=> Sirohydrochlorin. Reaction R03947 (cysG), as in step 7 of module M00846.
(3) Sirohydrochlorin <=> Cobalt-sirohydrochlorin. Sirohydrochlorin + Cobalt ion <=> Cobalt-sirohydrochlorin + 2 H+ (R05807, EC 4.99.1.3). Catalysed by sirohydrochlorin cobaltochelatase: SEET0819_17270.
(4) Cobalt-sirohydrochlorin <=> Cobalt-factor III. Cobalt-sirohydrochlorin + S-Adenosyl-L-methionine <=> Cobalt-factor III + S-Adenosyl-L-homocysteine (R05808, EC 2.1.1.151). Catalysed by precorrin-2/cobalt-factor-2 C20-methyltransferase: SEET0819_17265.
(5) Cobalt-factor III <=> Cobalt-precorrin 4. S-Adenosyl-L-methionine + Cobalt-factor III + Reduced acceptor <=> S-Adenosyl-L-homocysteine + Cobalt-precorrin 4 + Acceptor (R11580, EC 2.1.1.272). Catalysed by precorrin-3B C17-methyltransferase / cobalt-factor III methyltransferase: cbiH (SEET0819_17280).
(6) Cobalt-precorrin 4 <=> Cobalt-precorrin 5A. Cobalt-precorrin 4 + S-Adenosyl-L-methionine <=> Cobalt-precorrin 5A + S-Adenosyl-L-homocysteine (R05810, EC 2.1.1.271). Catalysed by precorrin-4/cobalt-precorrin-4 C11-methyltransferase: cbiF (SEET0819_17290).
(7) Cobalt-precorrin 5A <=> Cobalt-precorrin 5B. Cobalt-precorrin 5A + H2O <=> Cobalt-precorrin 5B + Acetaldehyde (R07772, EC 3.7.1.12). Catalysed by cobalt-precorrin 5A hydrolase: SEET0819_17285.
(8) Cobalt-precorrin 5B <=> Cobalt-precorrin 6. Cobalt-precorrin 5B + S-Adenosyl-L-methionine <=> Cobalt-precorrin 6 + S-Adenosyl-L-homocysteine (R07773, EC 2.1.1.195). Catalysed by cobalt-precorrin-5B (C1)-methyltransferase: cbiD (SEET0819_17305).
(9) Cobalt-precorrin 6 <=> Cobalt-dihydro-precorrin 6. Cobalt-precorrin 6 + NADH + H+ <=> Cobalt-dihydro-precorrin 6 + NAD+ (R05812, EC 1.3.1.106). Catalysed by precorrin-6A/cobalt-precorrin-6A reductase: SEET0819_17275.
(10) Cobalt-dihydro-precorrin 6 <=> Cobalt-precorrin 7. Cobalt-dihydro-precorrin 6 + S-Adenosyl-L-methionine <=> Cobalt-precorrin 7 + S-Adenosyl-L-homocysteine + CO2 (R07774, EC 2.1.1.196). Catalysed by cobalt-precorrin-6B (C15)-methyltransferase: SEET0819_17295.
(11) Cobalt-precorrin 7 <=> Cobalt-precorrin 8. Cobalt-precorrin 7 + S-Adenosyl-L-methionine <=> Cobalt-precorrin 8 + S-Adenosyl-L-homocysteine (R07775, EC 2.1.1.289). Catalysed by cobalt-precorrin-7 (C5)-methyltransferase: SEET0819_17300.
(12) Cobalt-precorrin 8 <=> Cobyrinate (R05814, EC 5.4.99.60). Catalysed by precorrin-8X/cobalt-precorrin-8 methylmutase: cbiC (SEET0819_17310).
(13) Cobyrinate <=> Cob(II)yrinate a,c diamide. Cobyrinate + 2 L-Glutamine + 2 ATP + 2 H2O <=> Cob(II)yrinate a,c diamide + 2 L-Glutamate + 2 ADP + 2 Orthophosphate (R05815, EC 6.3.5.11). Catalysed by cobyrinic acid a,c-diamide synthase: SEET0819_17320.

[Reductive pentose phosphate cycle (Calvin cycle) (module M00165, partly present)]
(1) CO2 + D-Ribulose 1,5-bisphosphate <=> 3-Phospho-D-glycerate. Reaction R00024. No gene is listed for this step.
(2) 3-Phospho-D-glycerate <=> 3-Phospho-D-glyceroyl phosphate. Reaction R01512 (SEET0819_22325), as in step 7 of module M00001.
(3) 3-Phospho-D-glyceroyl phosphate <=> D-Glyceraldehyde 3-phosphate. Reaction R01061 (SEET0819_13100, SEET0819_17195), as in step 6 of module M00001.
(4) D-Glyceraldehyde 3-phosphate <=> Glycerone phosphate. Reaction R01015 (SEET0819_04250), as in step 5 of module M00001.
(5) D-Glyceraldehyde 3-phosphate + Glycerone phosphate <=> D-Fructose 1,6-bisphosphate. Reaction R01068 (SEET0819_22320, SEET0819_17875), as in step 4 of module M00001.
(6) D-Fructose 1,6-bisphosphate <=> D-Fructose 6-phosphate. Reaction R00762 (SEET0819_04270, SEET0819_05945), as in step 8 of module M00003.
(7) D-Fructose 6-phosphate + D-Glyceraldehyde 3-phosphate <=> D-Erythrose 4-phosphate + D-Xylulose 5-phosphate. Reaction R01067 (SEET0819_11050, SEET0819_11055, SEET0819_18790, SEET0819_18795, SEET0819_19820, SEET0819_22360), as in step 8 of module M00004.
(8) D-Erythrose 4-phosphate + Glycerone phosphate <=> Sedoheptulose 1,7-bisphosphate. Sedoheptulose 1,7-bisphosphate <=> Glycerone phosphate + D-Erythrose 4-phosphate (R01829, EC 4.1.2.13). Catalysed by fructose-bisphosphate aldolase, class II: SEET0819_22320; fructose-bisphosphate aldolase, class I: SEET0819_17875.
(9) From the product of step 7: D-Erythrose 4-phosphate + D-Fructose 6-phosphate <=> Sedoheptulose 7-phosphate + D-Glyceraldehyde 3-phosphate. Reaction R08575 (SEET0819_06935, SEET0819_19815), as in step 7 of module M00004.
(10) From the product of step 8: Sedoheptulose 1,7-bisphosphate <=> Sedoheptulose 7-phosphate. Reaction R01845. No gene is listed for this step.
(11) Sedoheptulose 7-phosphate + D-Glyceraldehyde 3-phosphate <=> D-Ribose 5-phosphate + D-Xylulose 5-phosphate. Reaction R01641 (SEET0819_11050, SEET0819_11055, SEET0819_18790, SEET0819_18795, SEET0819_19820, SEET0819_22360), as in step 6 of module M00004.
(12) D-Ribose 5-phosphate <=> D-Ribulose 5-phosphate. Reaction R01056 (SEET0819_22295), as in step 5 of module M00004.
(13) From the product of step 11: D-Xylulose 5-phosphate <=> D-Ribulose 5-phosphate. Reaction R01529 (SEET0819_01010, SEET0819_04245), as in step 4 of module M00004.
(14) D-Ribulose 5-phosphate <=> D-Ribulose 1,5-bisphosphate. ATP + D-Ribulose 5-phosphate <=> ADP + D-Ribulose 1,5-bisphosphate (R01523, EC 2.7.1.19). Catalysed by phosphoribulokinase: SEET0819_00920.

[Reductive citrate cycle (Arnon-Buchanan cycle) (module M00173, partly present)]
(1) Acetyl-CoA <=> Pyruvate. Reaction R01196 (SEET0819_14950), as in the alternative to steps 1-3 of module M00307. Alternatively: Reaction R10866 (SEET0819_14950), as in the alternative to steps 1-3 of module M00307.
(2) Pyruvate <=> Phosphoenolpyruvate. ATP + Pyruvate + H2O <=> AMP + Phosphoenolpyruvate + Orthophosphate (R00199, EC 2.7.9.2). Catalysed by pyruvate, water dikinase: SEET0819_13390.
(3) Phosphoenolpyruvate <=> Oxaloacetate. Orthophosphate + Oxaloacetate <=> H2O + Phosphoenolpyruvate + CO2 (R00345, EC 4.1.1.31). Catalysed by phosphoenolpyruvate carboxylase: SEET0819_04410.
(4) Oxaloacetate <=> (S)-Malate. Reaction R00342 (SEET0819_00400), as in step 10 of module M00009.
(5) (S)-Malate <=> Fumarate. Reaction R01082 (SEET0819_13590, SEET0819_05325, SEET0819_14000, SEET0819_10750, SEET0819_10745, fumC), as in step 9 of module M00009.
